. (ModelSEED/MicrobiomeNotebooks), a genome-scale metabolic model of Alistipes onderdonkii WAL 8169 = DSM 19147: subsystems with one or two reactions
The model file names no subsystems; reactions are grouped by the subsystem or pathway that their identifiers have in BiGG, VMH, KEGG or MetaCyc, so a group may be only a fragment of its pathway.

methylglyoxal degradation VI
- NAD + (R)-1,2-Propanediol ⇌ NADH + H+ + D-Lactaldehyde in the cytosol. (R)-Propane-1,2-diol:NAD+ oxidoreductase (EC 1.1.1.77), encoded by EMIPPF_06065.

superpathway of (Kdo)2-lipid A biosynthesis
- D-Arabinose5-phosphate ⇌ D-Ribulose5-phosphate in the cytosol. D-arabinose-5-phosphate aldose-ketose-isomerase (EC 5.3.1.13), encoded by EMIPPF_01775.

Taurine and hypotaurine metabolism
- ATP + Acetate ⇌ ADP + Acetylphosphate in the cytosol. ATP:acetate phosphotransferase (EC 2.7.2.1, 2.7.2.15), encoded by EMIPPF_11220.

Inositol phosphate metabolism
- H2O + Inositol 1-phosphate → Phosphate + L-Inositol in the cytosol. 1D-myo-Inositol 1-phosphate phosphohydrolase (EC 3.1.3.25), encoded by EMIPPF_14995.
- H2O + Inositol 4-phosphate → Phosphate + L-Inositol in the cytosol. 1D-myo-Inositol 4-phosphate phosphohydrolase (EC 3.1.3.25), encoded by EMIPPF_14995.

Phenylalanine metabolism
- NAD + CoA + Acetaldehyde ⇌ NADH + Acetyl-CoA + H+ in the cytosol. acetaldehyde:NAD+ oxidoreductase (CoA-acetylating) (EC 1.2.1.10), encoded by EMIPPF_01945 or EMIPPF_02775.
- 2-Oxoglutarate + L-Phenylalanine ⇌ L-Glutamate + Phenylpyruvate in the cytosol. L-Phenylalanine:2-oxoglutarate aminotransferase (EC 2.6.1.1, 2.6.1.5, 2.6.1.57), encoded by EMIPPF_03495 or EMIPPF_09965 or EMIPPF_14770 or EMIPPF_14770 or EMIPPF_13995.

Steroid hormone biosynthesis
- H2O + Estrone 3-sulfate ⇌ Sulfate + H+ + Estrone in the cytosol. Estrone 3-sulfate sulfohydrolase (EC 3.1.6.1, 3.1.6.2), encoded by EMIPPF_04905 or EMIPPF_05910 or EMIPPF_12185.

L-lysine biosynthesis I
- Pyruvate + L-Aspartate4-semialdehyde → 2 H2O + H+ + Dihydrodipicolinate in the cytosol. L-Aspartate-4-semialdehyde hydro-lyase (adding pyruvate and cyclizing) (EC 4.2.1.52), encoded by EMIPPF_13075.

glycerol degradation I
- Glycerol [cytosol] ⇌ Glycerol [extracellular]. glycerol transport in/out via diffusion reversible, encoded by EMIPPF_15290.

Carbon fixation in photosynthetic organisms
- Sedoheptulose 1,7-bisphosphate ⇌ Glycerone-phosphate + D-Erythrose4-phosphate in the cytosol. Sedoheptulose 1,7-bisphosphate D-glyceraldehyde-3-phosphate-lyase (EC 4.1.2.-, 4.1.2.13), encoded by EMIPPF_04505 or EMIPPF_08580 or EMIPPF_15640.
- D-fructose-6-phosphate + Glyceraldehyde3-phosphate ⇌ D-Xylulose5-phosphate + D-Erythrose4-phosphate in the cytosol. D-Fructose 6-phosphate:D-glyceraldehyde-3-phosphate glycolaldehyde transferase (EC 2.2.1.1), encoded by EMIPPF_10180.

superoxide radicals degradation
- O2 + H2O2 → 2 H+ + 2 O2- in the cytosol. Superoxide:superoxide oxidoreductase (EC 1.15.1.1), encoded by EMIPPF_09510.

Glyoxylate and dicarboxylate metabolism
- 2 H2O + O2 → 2 H2O2 in the cytosol. hydrogen-peroxide:hydrogen-peroxide oxidoreductase (EC 1.11.1.21, 1.11.1.6), encoded by EMIPPF_01200 or EMIPPF_01200.
- H2O + 2-Phosphoglycolate → Phosphate + Glycolate in the cytosol. 2-Phosphoglycolate phosphohydrolase (EC 3.1.3.18), encoded by EMIPPF_03435 or EMIPPF_09955.

rubber biosynthesis
- Isopentenyldiphosphate + Farnesyldiphosphate → PPi + H+ + trans,trans,cis-Geranylgeranyl diphosphate in the cytosol. Farnesyl diphosphate:Isopentenyl diphosphate farnesyl cistransferase (EC 2.5.1.-), encoded by EMIPPF_03920.

glycerol degradation V
- Phosphoenolpyruvate + Glycerone ⇌ Pyruvate + Glycerone-phosphate in the cytosol. Phosphoenolpyruvate:glycerone phosphotransferase (EC 2.7.1.121), encoded by EMIPPF_14875.

Glutathione metabolism
- H2O + Cys-Gly ⇌ Glycine + L-Cysteine in the cytosol. L-cysteinylglycine dipeptidase (EC 3.4.11.1, 3.4.11.2, 3.4.11.23), encoded by EMIPPF_05625 or EMIPPF_00505 or EMIPPF_01155.

Tyrosine metabolism
- H+ + Fumarate + Acetoacetate ⇌ H2O + Fumarylacetoacetate in the cytosol. 4-fumarylacetoacetate fumarylhydrolase (EC 3.7.1.2), encoded by EMIPPF_05780.
- H+ + L-Tyrosine → Tyramine + CO2 in the cytosol. L-tyrosine carboxy-lyase (tyramine-forming) (EC 4.1.1.25, 4.1.1.28), no gene assigned.

D-Alanine metabolism
- L-Alanine ⇌ D-Alanine in the cytosol. alanine racemase (EC 5.1.1.1), encoded by EMIPPF_10520.
- ATP + 2 D-Alanine → ADP + Phosphate + H+ + Ala-Ala in the cytosol. D-AlanineD-Alanine ligase (ADP-forming) (EC 6.3.2.4), encoded by EMIPPF_15870.

superpathway of methylglyoxal degradation
- D-Lactate + Ubiquinone-8 → Pyruvate + Ubiquinol-8 in the cytosol. D-lactate dehydrogenase (EC 1.1.-.-, 1.1.2.4, 1.1.5.-), encoded by EMIPPF_15635.

enterobacterial common antigen biosynthesis
- UDP-N-acetylglucosamine + Undecaprenylphosphate ⇌ UMP + Undecaprenyl diphospho N-acetyl-glucosamine in the cytosol. UDP-N-acetyl-D-glucosamine:undecaprenyl-phosphate N-acetyl-D-glucosamine phosphotransferase (EC 2.7.8.33), encoded by EMIPPF_07385.

phenylmercury acetate degradation
- NADP + Hg ⇌ NADPH + H+ + Hg2+ in the cytosol. Hg:NADP+ oxidoreductase (EC 1.16.1.1), encoded by EMIPPF_02045.

aerobic respiration I (cytochrome c)
- Succinate + Ubiquinone-8 → Fumarate + Ubiquinol-8 in the cytosol. fumarate reductase complex (i.e. FRD, involved in anaerobic respiration, repressed in aerobic respiration) (EC 1.3.5.1, 1.3.99.1), encoded by EMIPPF_02895 and EMIPPF_02895 and EMIPPF_02900 and EMIPPF_02890 and EMIPPF_02900.

Thiamine metabolism
- Pyruvate + H+ + Glyceraldehyde3-phosphate → CO2 + 1-deoxy-D-xylulose5-phosphate in the cytosol. 1-Deoxy-D-xylulose-5-phosphate pyruvate-lyase (carboxylating) (EC 2.2.1.7), encoded by EMIPPF_08145.
- ATP + H+ + Thiamine phosphate → ADP + TPP in the cytosol. ATP:thiamin-phosphate phosphotransferase (EC 2.7.4.16), encoded by EMIPPF_09035 or EMIPPF_11190.

long-chain fatty acid activation
- ATP + CoA + ocdca → PPi + AMP + H+ + strcoa in the cytosol. acyl-coenzyme A ligase (EC 6.2.1.3), encoded by EMIPPF_01225 or EMIPPF_10300 or EMIPPF_15265.
- ATP + CoA + Myristic acid → PPi + AMP + H+ + Myristoyl-CoA in the cytosol. acyl-coenzyme A ligase (EC 6.2.1.3), encoded by EMIPPF_01225 or EMIPPF_10300 or EMIPPF_15265.

Carbon fixation pathways in prokaryotes
- FAD + Succinate + H+ → Fumarate + FADH2 in the cytosol. Succinate:(acceptor) oxidoreductase (EC 1.3.99.1), encoded by EMIPPF_02895 and EMIPPF_02900.

Aminobenzoate degradation
- H2O + 4-Nitrophenyl phosphate → Phosphate + PNP in the cytosol. 4-Nitrophenyl phosphate phosphohydrolase (EC 3.1.3.1, 3.1.3.2, 3.1.3.41), encoded by EMIPPF_10215 or EMIPPF_11995.

superpathway of histidine, purine, and pyrimidine biosynthesis
- S-Dihydroorotate + Ubiquinone-8 → Orotate + Ubiquinol-8 in the cytosol. (S)-dihydroorotate:quinone oxidoreductase (EC 1.3.3.1, 1.3.5.2), encoded by EMIPPF_03660 or EMIPPF_02450.

9-decynoate biosynthesis
- ATP + Decanoate + ACP → PPi + AMP + H+ + Decanoyl-ACP in the cytosol. acyl-[acyl-carrier-protein] synthetase  (n-C10:0) (EC 6.2.1.20), encoded by EMIPPF_06285 or EMIPPF_06310 or EMIPPF_10805.

sedoheptulose bisphosphate bypass
- ATP + Sedoheptulose7-phosphate → ADP + H+ + Sedoheptulose 1,7-bisphosphate in the cytosol. ATP:Sedoheptulose 7-phosphate 1-phosphotransferase (EC 2.7.1.11), encoded by EMIPPF_02950 or EMIPPF_13160.

superpathway of purine nucleotides de novo biosynthesis II
- ATP + Formate + GAR → ADP + Phosphate + H+ + N-Formyl-GAR in the cytosol. glycinamide ribonucleotide transformylase (EC 2.1.2.-), encoded by EMIPPF_14755.

lactate biosynthesis (archaea)
- Glyceraldehyde3-phosphate → Phosphate + enolaldehyde in the cytosol. RXN-8075, encoded by EMIPPF_05190.

pyruvate fermentation to acetate and lactate I
- NADH + CO2 + Acetyl-CoA → NAD + CoA + Pyruvate in the cytosol. pyruvate:NAD+ 2-oxidoreductase (CoA-acetylating) (EC 1.2.1.-, 1.2.1.M10, 1.2.4.1), encoded by EMIPPF_15905.

S-methyl-5'-thioadenosine degradation III
- H2O + H+ + 5-Methylthioadenosine ⇌ NH3 + 5'-Deoxy-5'-methylthioinosine in the cytosol. S-methyl-5'-thioadenosine amidohydrolase (EC 3.5.4.31), encoded by EMIPPF_12270 or EMIPPF_12270.

superpathway of branched chain amino acid biosynthesis
- NADP + (2R)-2,3-dihydroxy-3-methylbutanoate ⇌ NADPH + H+ + (2S)-2-hydroxy-2-methyl-3-oxobutanoate in the cytosol. (R)-2,3-Dihydroxy-3-methylbutanoate:NADP+ oxidoreductase (isomerizing) (EC 1.1.1.86), encoded by EMIPPF_04595 or EMIPPF_04595.

coenzyme B/coenzyme M regeneration III (coenzyme F420-dependent)
- CoM-S-S-CoB + 2 Reduced-Factor-F420 + 2 Oxidizedferredoxin → 4 H+ + CoM + HTP + 2 Oxidized-Factor-F420 + 2 Reducedferredoxin in the cytosol. [c0] (EC 1.8.98.4), encoded by EMIPPF_03330 and EMIPPF_03325 and EMIPPF_03320.

ATP biosynthesis
- ADP [cytosol] + Phosphate [cytosol] + 4 H+ [extracellular] ⇌ H2O [cytosol] + ATP [cytosol] + 3 H+ [cytosol]. F(1)-ATPase (EC 3.6.3.14, 7.1.2.2), encoded by EMIPPF_10070 or EMIPPF_10095 or EMIPPF_10090 or EMIPPF_10065 or EMIPPF_10075 or EMIPPF_10080 or EMIPPF_10085.

nitrate reduction I (denitrification)
- Nitrite [cytosol] + Nitrate [extracellular] ⇌ Nitrite [extracellular] + Nitrate [cytosol]. nitrate transport in via nitrite antiport (periplasm), encoded by EMIPPF_00860.

superpathway of fucose and rhamnose degradation
- alpha-L-Rhamnose ⇌ beta-L-Rhamnose in the cytosol. RXN0-5306 (EC 5.1.3.-, 5.1.3.32), encoded by EMIPPF_04390.

prenylated FMNH2 biosynthesis
- FMNH2 + DMAP ⇌ Phosphate + 3,3,4,5-tetramethyl-7-[(2S,3S,4R)-2,3,4-trihydroxy-5-(phosphonatooxy)pentyl]-2,3-dihydro-1H,7H-naphtho[1,8-fg]pteridine-9,11(8H,10H)-dione in the cytosol. [c0] (EC 2.5.1.129), encoded by EMIPPF_05525.

methylerythritol phosphate pathway I
- H2O + 1-Hydroxy-2-methyl-2-butenyl 4-diphosphate + Oxidized-flavodoxins ⇌ 2 H+ + 2-C-methyl-D-erythritol2-4-cyclodiphosphate + Reduced-flavodoxins in the cytosol. [c0] (EC 1.17.7.3), encoded by EMIPPF_07980.

superpathway of menaquinol-8 biosynthesis II
- 1,4-Dihydroxy-6-naphthoate + UNKNOWN → Cyclic de-hypoxanthine futalosine in the cytosol. RXN-10622, encoded by EMIPPF_07885.

lipoate biosynthesis and incorporation III (Bacillus)
- Octanoyl-ACP + Gcv-H ⇌ H+ + ACP + N(6)-octanoyl-L-lysine residue in the cytosol. octanoyl:GcvH transferase (EC 2.3.1.181), encoded by EMIPPF_06715.

Entner-Doudoroff pathway III (semi-phosphorylative)
- H2O + NAD + Glyceraldehyde3-phosphate → NADH + 2 H+ + 3-Phosphoglycerate in the cytosol. RXN-3443 (EC 1.2.1.3), encoded by EMIPPF_15480.

coenzyme M biosynthesis II
- Sulfite + phosphoserine → Phosphate + L-Cysteate in the cytosol. sulfite:O-phospho-L-serine sulfotransferase (phosphate-hydrolysing, L-cysteate-forming) (EC 2.5.1.76), encoded by EMIPPF_14610.

thioredoxin pathway
- NADP + Red-Thioredoxin ⇌ NADPH + H+ + Ox-Thioredoxin in the cytosol. NADPH-thioredoxin reductase (EC 1.8.1.9), encoded by EMIPPF_08865.

glycogen degradation I
- Phosphate + Maltotetraose ⇌ Glucose-1-phosphate + Amylotriose in the cytosol. maltodextrin phosphorylase (EC 2.4.1.1), encoded by EMIPPF_08105.

thiazole component of thiamine diphosphate biosynthesis I
- L-Cysteine + Sulfur-Carrier-Proteins-ThiI → L-Alanine + C15812 in the cytosol. cysteine:[ThiI sulfur-carrier protein]-L-cysteine sulfurtransferase desulfurase, encoded by EMIPPF_01090 and EMIPPF_01090.

tetrahydromethanopterin biosynthesis
- 4-(beta-D-ribofuranosyl)-N-succinylaminobenzene 5'-phosphate ⇌ Fumarate + (1S)-1-(4-aminophenyl)-1,4-anhydro-5-O-phosphonato-D-ribitol in the cytosol. [c0] (EC 4.3.2.-), encoded by EMIPPF_09705.

phosphopantothenate biosynthesis III (archaebacteria)
- H2O + 3-Methyl-2-oxobutanoate + 5,10-Methylenetetrahydromethanopterin ⇌ 2-Dehydropantoate + H4MPT in the cytosol. [c0] (EC 2.1.2.11), encoded by EMIPPF_12060.

Nitrogen metabolism
- 2 H+ + Carbamate → CO2 + NH3 in the cytosol. carbamate hydro-lyase (EC 3.5.1.110, 4.2.1.104), no gene assigned.

aminopropanol phosphate biosynthesis II
- H+ + L-2-Amino-acetoacetate → CO2 + Aminoacetone in the cytosol. L-2-amino-3-oxobutanoate decarboxylation (spontaneous), no gene assigned.

L-lysine degradation VII
- H2O2 + 2-Oxo-6-aminocaproate → H2O + CO2 + 5-Aminopentanoate in the cytosol. RXN-8243, no gene assigned.

coenzyme M biosynthesis I
- Sulfoacetaldehyde + L-Cysteine → 2-(sulfomethyl)thiazolidine-4-carboxylic acid + H2O in the cytosol. sulfomethyl thiazolidine synthase, no gene assigned.
- sulfoethylcysteine + H2O → NH3 + Pyruvate + CoM in the cytosol. coenzyme M synthase, no gene assigned.

TCA cycle IV (2-oxoglutarate decarboxylase)
- 2-Oxoglutarate + H+ → CO2 + 4-Oxobutanoate in the cytosol. 2-Oxoglutarate carboxy-lyase (EC 4.1.1.71), no gene assigned.

archaetidylinositol biosynthesis
- Inositol 3-phosphate + 5'-O-[({[(2S)-2,3-bis{[(3R,7R,11R)-3,7,11,15-tetramethylhexadecyl]oxy}propoxy]phosphinato}oxy)phosphinato]cytidine → CMP + H+ + (2S)-2,3-bis{[(3R,7R,11R)-3,7,11,15-tetramethylhexadecyl]oxy}propyl (1S,2R,3S,4S,5R,6R)-2,3,4,6-tetrahydroxy-5-(phosphonatooxy)cyclohexyl phosphate in the cytosol. rxn44994_c0 (EC 2.7.8.39), no gene assigned.
- H2O + (2S)-2,3-bis{[(3R,7R,11R)-3,7,11,15-tetramethylhexadecyl]oxy}propyl (1S,2R,3S,4S,5R,6R)-2,3,4,6-tetrahydroxy-5-(phosphonatooxy)cyclohexyl phosphate → Phosphate + 2,3-O-diphytanyl-sn-glycero-1-phospho-myo-inositol in the cytosol. rxn47256_c0, no gene assigned.